1261063.4 (emmamglass/bacterialvaginosis_interactions): Purine metabolism
Organism: Gardnerella pickettii JCP8017B
60 reactions and 55 genes.
The model file names no subsystems; reactions are grouped by the subsystem or pathway that their identifiers have in BiGG, VMH, KEGG or MetaCyc, so a group may be only a fragment of its pathway.
Identifiers like gvh:HMPREF9231_1158 are KEGG genes, often of other species, which seem to stand in for this genome's matching genes.

1. 2'-Deoxyinosine-5'-triphosphate pyrophosphohydrolase, EC 3.6.1.-, 3.6.1.19
   dITP + H2O → dIMP + PPi + 2 H+  (cytosol)
   Genes: gvh:HMPREF9231_1158 or cst:CLOST_0588

2. GTP diphosphohydrolase (diphosphate-forming), EC 3.6.1.19, 3.6.1.8
   GTP + H2O → GMP + PPi + 2 H+  (cytosol)
   Genes: gvh:HMPREF9231_1158 or cst:CLOST_0588

3. Guanylate Kinase, EC 2.7.4.8
   ATP + H+ + GMP ⇌ ADP + GDP  (cytosol)
   Genes: gvg:HMPREF0421_20760

4. 5'-AMP nucleotidase, EC 3.1.3.5
   H2O + GMP ⇌ Phosphate + Guanosine  (cytosol)
   Genes: bih:BIP78_1623

5. Guanosine ribohydrolase, EC 3.2.2.1
   Guanosine + H2O ⇌ Guanine + beta-D-Ribofuranose  (cytosol)
   Genes: gva:HMPREF0424_1044 or gva:HMPREF0424_0577 or bbv:HMPREF9228_1466 or gvg:HMPREF0421_21146 or gvh:HMPREF9231_1032

6. Diphosphate 5-Phospho-Alpha-D-Ribosyltransferase, EC 2.4.2.22, 2.4.2.7, 2.4.2.8
   Guanine + PRPP → PPi + H+ + GMP  (cytosol)
   Genes: psl:Psta_3613 or syf:Synpcc7942_2454 or gvg:HMPREF0421_20854 or gvh:HMPREF9231_0433 or gvg:HMPREF0421_20441

7. Inosinase, EC 3.2.2.1, 3.2.2.2
   Inosine + H2O ⇌ HYXN + beta-D-Ribofuranose  (cytosol)
   Genes: gva:HMPREF0424_1044 or gva:HMPREF0424_0577 or bbv:HMPREF9228_1466 or gvg:HMPREF0421_21146 or gvh:HMPREF9231_1032

8. Hypoxanthine Phosphoribosyltransferase, EC 2.4.2.8
   PRPP + HYXN → PPi + H+ + IMP  (cytosol)
   Genes: gvg:HMPREF0421_20441

9. IMP dehydrogenase, EC 1.1.1.205
   H2O + NAD + IMP ⇌ NADH + H+ + XMP  (cytosol)
   Genes: gvh:HMPREF9231_0768 or gvg:HMPREF0421_20943

10. Xanthosine 5'-Phosphate Phosphohydrolase, EC 3.1.3.5
   H2O + XMP → Phosphate + Xanthosine  (cytosol)
   Genes: bih:BIP78_1623

11. RXN0-363, EC 3.2.2.1, 3.2.2.8
   Xanthosine + H2O ⇌ XAN + D-Ribose  (cytosol)
   Genes: gva:HMPREF0424_1044 or gva:HMPREF0424_0577 or bbv:HMPREF9228_1466 or gvg:HMPREF0421_21146 or gvh:HMPREF9231_1032

12. Xmp:Pyrophosphate Phosphoribosyltransferase, EC 2.4.2.22, 2.4.2.8
   PRPP + XAN → PPi + H+ + XMP  (cytosol)
   Genes: gvh:HMPREF9231_0433 or gvg:HMPREF0421_20441

13. Gmp Synthetase, EC 6.3.4.1, 6.3.5.2
   ATP + NH3 + XMP → PPi + AMP + 3 H+ + GMP  (cytosol)
   Genes: gvh:HMPREF9231_0973

14. GMP synthase, EC 6.3.5.2
   H2O + ATP + L-Glutamine + XMP → PPi + AMP + L-Glutamate + 3 H+ + GMP  (cytosol)
   Genes: gvh:HMPREF9231_0973

15. ADENYLOSUCCINATE-SYNTHASE-RXN, EC 6.3.4.4
   GTP + L-Aspartate + IMP → GDP + Adenylosuccinate + Phosphate + 2 H+  (cytosol)
   Genes: gvh:HMPREF9231_1337

16. 6-N-(1,2-dicarboxyethyl)AMP AMP-lyase, EC 4.3.2.2
   Adenylosuccinate ⇌ AMP + Fumarate  (cytosol)
   Genes: gvh:HMPREF9231_0908

17. 6-N-(1,2-Dicarboxyethyl)Amp Amp-Lyase, EC 4.3.2.2
   SAICAR ⇌ Fumarate + AICAR  (cytosol)
   Genes: gvh:HMPREF9231_0908

18. 10-Formyltetrahydrofolate:5'-phosphoribosyl-5-amino-4-, EC 2.1.2.3
   10-Formyltetrahydrofolate + AICAR ⇌ FAICAR + Tetrahydrofolate  (cytosol)
   Genes: gvh:HMPREF9231_0718

19. Phosphoribosylglycinamide Formyltransferase, EC 2.1.2.2
   10-Formyltetrahydrofolate + GAR ⇌ H+ + Tetrahydrofolate + N-Formyl-GAR  (cytosol)
   Genes: gvg:HMPREF0421_20872

20. Phosphoribosylformylglycinamidine Synthase, EC 6.3.5.3
   N-Formyl-GAR + H2O + ATP + L-Glutamine → ADP + Phosphate + L-Glutamate + H+ + 5'-Phosphoribosylformylglycinamidine  (cytosol)
   Genes: gvh:HMPREF9231_0694

21. Phosphoribosylformylglycinamidine Cyclo-Ligase, EC 6.3.3.1
   5'-Phosphoribosylformylglycinamidine + ATP ⇌ AIR + ADP + Phosphate + H+  (cytosol)
   Genes: erm:EYR00_11420 or gva:HMPREF0424_1033 or clt:CM240_2724

22. 5-Amino-1-(5-Phospho-D-Ribosyl)Imidazole:Carbon-Dioxide Ligase (Adp-Forming), EC 6.3.4.18
   H2CO3 + ATP + AIR → 5-phosphoribosyl-5-carboxyaminoimidazole + ADP + Phosphate + 2 H+  (cytosol)
   Genes: gvg:HMPREF0421_20882

23. IMP 1,2-hydrolase (decyclizing), EC 2.1.2.3, 3.5.4.10
   FAICAR → H2O + IMP  (cytosol)
   Genes: gvh:HMPREF9231_0718

24. 5'-AMP nucleotidase, EC 3.1.3.5, 3.1.3.99
   H2O + IMP ⇌ Phosphate + Inosine  (cytosol)
   Genes: bih:BIP78_1623

25. N-Ribosyladenine Ribohydrolase, EC 3.2.2.1, 3.2.2.7
   Adenosine + H2O ⇌ Adenine + beta-D-Ribofuranose  (cytosol)
   Genes: gva:HMPREF0424_1044 or gva:HMPREF0424_0577 or bbv:HMPREF9228_1466 or gvg:HMPREF0421_21146 or gvh:HMPREF9231_1032

26. ADENPRIBOSYLTRAN-RXN, EC 2.4.2.7, 2.4.2.8
   PRPP + Adenine → PPi + AMP + H+  (cytosol)
   Genes: psl:Psta_3613 or syf:Synpcc7942_2454 or gvg:HMPREF0421_20854 or gvg:HMPREF0421_20441

27. Amp Phosphoribohydrolase, EC 3.2.2.4
   H2O + AMP ⇌ alpha-D-Ribose 5-phosphate + Adenine  (cytosol)
   Genes: prag:EKN56_03970

28. Inosine 5'-triphosphate pyrophosphohydrolase, EC 3.6.1.-, 3.6.1.19, 3.6.1.8
   ITP + H2O → IMP + PPi + 2 H+  (cytosol)
   Genes: gvh:HMPREF9231_1158 or cst:CLOST_0588

29. 1-(5'-Phosphoribosyl)-5-Amino-4-Imidazolecarboxamide:Pyrophosphate Phosphoribosyltransferase, EC 2.4.2.7
   5-Amino-4-imidazolecarboxyamide + PRPP → AICAR + PPi + H+  (cytosol)
   Genes: psl:Psta_3613 or syf:Synpcc7942_2454 or gvg:HMPREF0421_20854

30. APS:ATP adenylyltransferase, EC 2.7.7.53
   APS + ATP → Sulfate + AppppA + H+  (cytosol)
   Genes: sta:STHERM_c10710

31. P1,P4-Bis(5'-Adenosyl)-Tetraphosphate Adenylohydrolase, EC 3.6.1.17, 3.6.1.61
   H2O + AppppA ⇌ ATP + AMP + H+  (cytosol)
   Genes: pas:Pars_2202

32. ADP:ATP adenylyltransferase, EC 2.7.7.53
   ATP + ADP → Phosphate + H+ + AppppA  (cytosol)
   Genes: sta:STHERM_c10710

33. Adenylate Cyclase, Nucleus, EC 4.6.1.1
   ATP → cAMP + PPi + H+  (cytosol)
   Genes: aba:Acid345_2395 or lfs:HFV01_24045 or ter:Tery_3412 or arp:NIES39_A07050

34. Guanylate Cyclase, Nucleus, EC 4.6.1.1, 4.6.1.2
   GTP → cGMP + PPi + H+  (cytosol)
   Genes: aba:Acid345_2395 or lfs:HFV01_24045 or ter:Tery_3412 or arp:NIES39_A07050

35. Sulfate Adenylyltransferase, EC 2.7.7.4
   PPi + APS → ATP + Sulfate  (cytosol)
   Genes: abq:ABAZ39_06030 or gak:X907_0578 or azt:TSH58p_03810 or rpe:RPE_1761

36. Adenylylsulfate Kinase, EC 2.7.1.25
   ATP + APS ⇌ 3-phosphoadenylylsulfate + ADP + H+  (cytosol)
   Genes: abq:ABAZ39_06030 or gak:X907_0578 or azt:TSH58p_03810 or rpe:RPE_1761

37. 2'-Deoxyguanosine 5'-diphosphate:oxidized-thioredoxin, EC 1.17.4.1
   GDP + trdrd ⇌ dGDP + H2O + trdox  (cytosol)
   Genes: jpo:G7058_09485 or gvg:HMPREF0421_21333 or mev:Metev_0772 or gvh:HMPREF9231_0189

38. Dgmp Phosphotransferase, EC 2.7.4.12, 2.7.4.8
   ATP + H+ + dGMP ⇌ ADP + dGDP  (cytosol)
   Genes: gvg:HMPREF0421_20760

39. dATP:pyruvate O2-phosphotransferase, EC 2.7.1.40
   Phosphoenolpyruvate + H+ + dGDP ⇌ Pyruvate + dGTP  (cytosol)
   Genes: gvh:HMPREF9231_0596

40. GTP:pyruvate 2-O-phosphotransferase, EC 2.7.1.40
   GDP + Phosphoenolpyruvate + H+ ⇌ Pyruvate + GTP  (cytosol)
   Genes: gvh:HMPREF9231_0596

41. dATP:pyruvate 2-O-phosphotransferase, EC 2.7.1.40
   Phosphoenolpyruvate + H+ + dADP ⇌ dATP + Pyruvate  (cytosol)
   Genes: gvh:HMPREF9231_0596

42. 2'-Deoxyguanosine 5'-triphosphate diphosphohydrolase, EC 3.6.1.-, 3.6.1.19
   dGTP + H2O → dGMP + PPi + 2 H+  (cytosol)
   Genes: gvh:HMPREF9231_1158 or cst:CLOST_0588

43. 2'-Deoxyguanosine 5'-monophosphate phosphohydrolase, EC 3.1.3.5
   H2O + dGMP → Deoxyguanosine + Phosphate  (cytosol)
   Genes: bih:BIP78_1623

44. dGTP triphosphohydrolase, EC 3.1.5.1
   H2O + dGTP ⇌ Triphosphate + Deoxyguanosine + H+  (cytosol)
   Genes: gvg:HMPREF0421_20910

45. 2'-Deoxyadenosine 5'-diphosphate:oxidized-thioredoxin, EC 1.17.4.1
   ADP + trdrd ⇌ dADP + H2O + trdox  (cytosol)
   Genes: jpo:G7058_09485 or gvg:HMPREF0421_21333 or mev:Metev_0772 or gvh:HMPREF9231_0189

46. Atp:Damp Phosphotransferase, EC 2.7.4.11, 2.7.4.3
   dAMP + ATP + H+ ⇌ ADP + dADP  (cytosol)
   Genes: gvg:HMPREF0421_21262

47. 3.6.4.9-RXN, EC 3.6.1.15, 3.6.1.3, 3.6.1.5
   H2O + ATP → ADP + Phosphate + H+  (cytosol)
   Genes: sta:STHERM_c14920 or cmq:B840_02390 or cki:Calkr_2296

48. Gtp Diphosphokinase, EC 2.7.6.5
   ATP + GTP ⇌ AMP + 2 H+ + Guanosine 5'-triphosphate,3'-diphosphate  (cytosol)
   Genes: gvh:HMPREF9231_0300 or gvg:HMPREF0421_21112 or gvh:HMPREF9231_0928

49. Guanosine-5'-Triphosphate,3'-Diphosphate Pyrophosphatase, EC 3.6.1.11, 3.6.1.40
   Guanosine 5'-triphosphate,3'-diphosphate + H2O → Guanosine 3',5'-bis(diphosphate) + Phosphate + H+  (cytosol)
   Genes: gvg:HMPREF0421_20721

50. Guanosine-3',5'-bis(diphosphate) 3'-pyrophosphohydrolase, EC 3.1.7.2
   H2O + Guanosine 3',5'-bis(diphosphate) → PPi + GDP  (cytosol)
   Genes: gvh:HMPREF9231_0928

51. Phosphoribosylaminoimidazole-Succinocarboxamide Synthetase, EC 6.3.2.6
   5'-Phosphoribosyl-4-carboxy-5-aminoimidazole + ATP + L-Aspartate → SAICAR + ADP + Phosphate + 2 H+  (cytosol)
   Genes: gvh:HMPREF9231_0695

52. Glutamine Ribosylpyrophosphate 5-Phosphate Amidotransferase, EC 2.4.2.14
   H2O + L-Glutamine + PRPP → PPi + L-Glutamate + H+ + 5-Phosphoribosylamine  (cytosol)
   Genes: gvg:HMPREF0421_20875

53. Phosphoribosylglycinamide Synthetase, EC 6.3.4.13
   5-Phosphoribosylamine + ATP + Glycine → GAR + ADP + Phosphate + H+  (cytosol)
   Genes: gvg:HMPREF0421_20877

54. Adenylokinase, EC 2.7.4.3
   ATP + AMP + H+ ⇌ 2 ADP  (cytosol)
   Genes: gvg:HMPREF0421_21262

55. P1,P4-Bis(5'-nucleosyl)-tetraphosphate nucleotidohydrolase, EC 3.6.1.17
   XppppX + H2O → H+ + XMP + XTP  (cytosol)
   Genes: pas:Pars_2202

56. XTP pyrophosphohydrolase, EC 3.6.1.-, 3.6.1.19, 3.6.1.66
   XTP + H2O → XMP + PPi + 2 H+  (cytosol)
   Genes: gvh:HMPREF9231_1158 or cst:CLOST_0588

57. Bis(5'-Nucleosyl)-Tetraphosphatase (Asymmetrical), EC 3.6.1.17
   GppppG + H2O → GTP + H+ + GMP  (cytosol)
   Genes: pas:Pars_2202

58. 5'-Nucleotidase, EC 3.1.3.5
   H2O + AMP → Phosphate + Adenosine  (cytosol)
   Genes: bih:BIP78_1623

59. 2'-Deoxyadenosine 5'-monophosphate phosphohydrolase, EC 3.1.3.5
   H2O + dAMP → Deoxyadenosine + Phosphate  (cytosol)
   Genes: bih:BIP78_1623

60. 5-carboxyamino-1-(5-phospho-D-ribosyl)imidazole carboxymutase, EC 5.4.99.18
   5'-Phosphoribosyl-4-carboxy-5-aminoimidazole → H+ + 5-phosphoribosyl-5-carboxyaminoimidazole  (cytosol)
   Genes: gvg:HMPREF0421_20883